# Cardiolipin Biosynthesis CL(20:0/20:0/20:4(5Z,8Z,11Z,14Z)/20:4(5Z,8Z,11Z,14Z)) (SMP0086616, PW087635)

Organism: Caenorhabditis elegans
Category: Metabolic

## Summary
Cardiolipin (CL) is an important component of the inner mitochondrial membrane where it constitutes about 20% of the total lipid composition. It is essential for the optimal function of numerous enzymes that are involved in mitochondrial energy metabolism (Wikipedia). Cardiolipin biosynthesis occurs mainly in the mitochondria, but there also exists an alternative synthesis route for CDP-diacylglycerol that takes place in the endoplasmic reticulum. This second route may supplement this pathway. All membrane-localized enzymes are coloured dark green in the image. First, dihydroxyacetone phosphate (or glycerone phosphate) from glycolysis is used by the cytosolic enzyme glycerol-3-phosphate dehydrogenase [NAD(+)] to synthesize sn-glycerol 3-phosphate. Second, the mitochondrial outer membrane enzyme glycerol-3-phosphate acyltransferase esterifies an acyl-group to the sn-1 position of sn-glycerol 3-phosphate to form 1-acyl-sn-glycerol 3-phosphate (lysophosphatidic acid or LPA). Third, the enzyme 1-acyl-sn-glycerol-3-phosphate acyltransferase converts LPA into phosphatidic acid (PA or 1,2-diacyl-sn-glycerol 3-phosphate) by esterifying an acyl-group to the sn-2 position of the glycerol backbone. PA is then transferred to the inner mitochondrial membrane to continue cardiolipin synthesis. Fourth, magnesium-dependent phosphatidate cytidylyltransferase catalyzes the conversion of PA into CDP-diacylglycerol. Fifth, CDP-diacylglycerol--glycerol-3-phosphate 3-phosphatidyltransferase synthesizes phosphatidylglycerophosphate (PGP). Sixth, phosphatidylglycerophosphatase and protein-tyrosine phosphatase dephosphorylates PGP to form phosphatidylglycerol (PG). Last, cardiolipin synthase catalyzes the synthesis of cardiolipin by transferring a phosphatidyl group from a second CDP-diacylglycerol to PG.

## Proteins
Probable glycerol-3-phosphate dehydrogenase 2 (gpdh-2, P34517); Probable cardiolipin synthase (CMP-forming) (crls-1, O01916); Uncharacterized protein (F13D11.3, Q19388); CDP-diacylglycerol--glycerol-3-phosphate 3-phosphatidyltransferase (pgs-1, Q9BL79); Phosphatidate cytidylyltransferase (cdgs-1, P53439); Putative 1-acyl-sn-glycerol-3-phosphate acyltransferase acl-1 (acl-1, Q93841); Probable glycerol-3-phosphate acyltransferase, mitochondrial (acl-6, Q22949)

## Metabolites
CDP-DG(20:0/20:0); CDP-DG(20:4(5Z,8Z,11Z,14Z)/20:4(5Z,8Z,11Z,14Z)); CL(20:0/20:0/20:4(5Z,8Z,11Z,14Z)/20:4(5Z,8Z,11Z,14Z)); Coenzyme A; Cytidine monophosphate; Cytidine triphosphate; Dihydroxyacetone phosphate; Eicosanoyl-CoA; Glycerol 3-phosphate; Hydrogen Ion; LPA(20:0/0:0); NAD; NADH; PA(20:0/20:0); PG(20:0/20:0); PGP(20:0/20:0); Phosphate; Pyrophosphate; Water

## Steps
1. NADH + Dihydroxyacetone phosphate + Hydrogen Ion => NAD + Glycerol 3-phosphate; enzyme: Glycerol-3-phosphate dehydrogenase [NAD(+)], cytoplasmic (gpdh-2)
2. Eicosanoyl-CoA + Glycerol 3-phosphate => Coenzyme A + LPA(20:0/0:0); enzyme: Probable glycerol-3-phosphate acyltransferase, mitochondrial (acl-6)
3. Eicosanoyl-CoA + LPA(20:0/0:0) => Coenzyme A + PA(20:0/20:0); enzyme: Putative 1-acyl-sn-glycerol-3-phosphate acyltransferase acl-1 (acl-1)
4. Transport: PA(20:0/20:0) [Mitochondrial Outer Membrane] => PA(20:0/20:0) [Mitochondrial Inner Membrane]
5. Cytidine triphosphate + PA(20:0/20:0) => CDP-DG(20:0/20:0) + Pyrophosphate; enzyme: Phosphatidate cytidylyltransferase (cdgs-1); EC 2.7.7.41
6. CDP-DG(20:0/20:0) + Glycerol 3-phosphate => Cytidine monophosphate + PGP(20:0/20:0); enzyme: CDP-diacylglycerol--glycerol-3-phosphate 3-phosphatidyltransferase (pgs-1); EC 2.7.8.5
7. Water + PGP(20:0/20:0) => PG(20:0/20:0) + Phosphate; enzyme: Uncharacterized protein (F13D11.3)
8. PG(20:0/20:0) + CDP-DG(20:4(5Z,8Z,11Z,14Z)/20:4(5Z,8Z,11Z,14Z)) => Cytidine monophosphate + CL(20:0/20:0/20:4(5Z,8Z,11Z,14Z)/20:4(5Z,8Z,11Z,14Z)); enzyme: Probable cardiolipin synthase (CMP-forming) (crls-1)

## Linked pathways
Glycolysis via Dihydroxyacetone phosphate